blankName (saracardoso/Metabolic_Models): Artificial reactions
Organism: Homo sapiens
9 reactions.

1. MAR09725
   NADP+ [cytosol] + NADPH [nucleus] <=> NADP+ [nucleus] + NADPH [cytosol]

2. MAR00035
   (1aalpha,2beta,3alpha,11calpha)-1a,2,3,11c-tetrahydro-6,11-dimethylbenzo[6,7]phenanthro[3,4-b]oxirene-2,3-diol [cytosol] + (1R)-hydroxy-(2R)-glutathionyl-1,2-dihydronaphthalene [cytosol] + (1S)-hydroxy-(2S)-glutathionyl-1,2-dihydronaphthalene [cytosol] + 1,2-dihydroxy-3,4-epoxy-1,2,3,4-tetrahydronaphthalene [cytosol] + 1,2-naphthoquinone [cytosol] + 1,4-naphthoquinone [cytosol] + 1-naphthylamine [cytosol] + 1-nitro-5,6-dihydroxy-dihydronaphthalene [cytosol] + 1-nitro-5-glutathionyl-6-hydroxy-5,6-dihydronaphthalene [cytosol] + 1-nitro-5-hydroxy-6-glutathionyl-5,6-dihydronaphthalene [cytosol] + 1-nitro-7-glutathionyl-8-hydroxy-7,8-dihydronaphthalene [cytosol] + 1-nitro-7-hydroxy-8-glutathionyl-7,8-dihydronaphthalene [cytosol] + 2,2-dichloro-1,1-ethanediol [cytosol] + 2,3-dihydro-2-S-glutathionyl-3-hydroxy bromobenzene [cytosol] + 2-bromophenol [cytosol] + 3,4-dihydro-3-hydroxy-4-S-glutathionyl bromobenzene [cytosol] + 3-succinoylpyridine [cytosol] + 4-(methylnitrosamino)-1-(1-oxido-3-pyridinyl)-1-butanone [cytosol] + 4-(methylnitrosamino)-1-(3-pyridyl)-1-butanol glucuronide [cytosol] + 4-(methylnitrosamino)-1-(3-pyridyl-N-oxide)-1-butanol [cytosol] + 4,5-dihydro-4-hydroxy-5-S-glutathionyl-benzo[a]pyrene [cytosol] + 4-bromo-3,5-cyclohexadiene-1,2-dione [cytosol] + 6-[2,3-dihydroxy-1-(hydroxymethyl)propyl]-1,2-dihydro-7-hydroxy-9-methoxy-cyclopenta[c][1]benzopyran-3,4-dione [cytosol] + 7,8-dihydro-7-hydroxy-8-S-glutathionyl-benzo[a]pyrene [cytosol] + 7-hydroxymethyl-12-methylbenz[a]anthracene sulfate [cytosol] + 9-hydroxybenzo[a]pyrene-4,5-oxide [cytosol] + aflatoxin B1-endo-8,9-epoxide [cytosol] + aflatoxin B1-exo-8,9-epoxide-GSH [cytosol] + aflatoxin M1-8,9-epoxide [cytosol] + aflatoxin Q1 [cytosol] + benzo[a]pyrene-7,8-dihydrodiol-9,10-oxide [cytosol] + dichloroacetate [cytosol] + gamma-hydroxy-3-pyridinebutanoate [cytosol] + 2 hydrobromic acid [cytosol] + hydrochloride [cytosol] + nitrogen [cytosol] + NNAL-N-glucuronide [cytosol] + N-nitrosomethanamine [cytosol] + S-(1,2-dichlorovinyl)glutathione [cytosol] + S-(2,2-dichloro-1-hydroxy)ethyl glutathione [cytosol] + S-(2-hydroxyethyl)glutathione [cytosol] + trans-5,6-dihydro-5,6-dihydroxy-7,12-dimethylbenz[a]anthracene [cytosol] + trichloroethanol glucuronide [cytosol] => xenobiotics [extracellular] Closed in the default model.

3. MAR00036
   (11R)-HPETE [cytosol] + (13E)-11alpha-hydroxy-9,15-dioxoprost-13-enoate [cytosol] + (13E)-tetranor-16-carboxy-LTE4 [peroxisome] + (18R)-hydroxy-(5Z,8Z,11Z,14Z,16E)-eicosapentaenoic acid [cytosol] + 10,11-dihydro-12R-hydroxy-LTC4 [cytosol] + 10,11-dihydro-12R-hydroxy-LTC4 [mitochondria] + 10,11-dihydro-12R-hydroxy-LTC4 [peroxisome] + 10-HETE [cytosol] + 10-HETE [endoplasmic reticulum] + 10-hydroxy-octadec-(12Z)-enoate-9-beta-D-glucuronide [cytosol] + 10-hydroxy-octadec-(12Z)-enoate-9-beta-D-glucuronide [endoplasmic reticulum] + 11,12,15-THETA [cytosol] + 11,12-DHET [cytosol] + 11,12-dihydroxy-(5E,7E,9E,14Z)-eicosatetraenoate [cytosol] + 11,14,15-THETA [cytosol] + 11,15-cyclo-8,12,14-trihydroxy-(5Z,9E)-eicosadienoic acid [cytosol] + 11beta-hydroxyandrost-4-ene-3,17-dione [cytosol] + 11beta-hydroxyandrost-4-ene-3,17-dione [mitochondria] + 11beta-hydroxyandrost-4-ene-3,17-dione [endoplasmic reticulum] + 11-dehydro-thromboxane B2 [cytosol] + 11-HETE [cytosol] + 11-HpODE [cytosol] + 11-trans-LTE4 [cytosol] + 12(R)-HPETE [cytosol] + 12(S)-HHT [cytosol] + 12,20-diHETE [cytosol] + 12,20-diHETE [endoplasmic reticulum] + 12,20-dioxo-LTB4 [cytosol] + 12-epi-LTB4 [cytosol] + 12-hetre [cytosol] + 12-hydroperoxyeicosatetraenoate-glyceryl-ester [cytosol] + 12-hydroxy-13-O-D-glucuronoside-octadec-(9Z)-enoate [cytosol] + 12-hydroxy-13-O-D-glucuronoside-octadec-(9Z)-enoate [endoplasmic reticulum] + 12-hydroxy-arachidonate [endoplasmic reticulum] + 12-O-D-glucuronoside-13-hydroxyoctadec-(9Z)-enoate [cytosol] + 12-O-D-glucuronoside-13-hydroxyoctadec-(9Z)-enoate [endoplasmic reticulum] + 12-oxo-10,11-dihydro-20-COOH-LTB4 [cytosol] + 12-oxo-10,11-dihydro-20-COOH-LTB4 [endoplasmic reticulum] + 12-oxo-c-LTB3 [endoplasmic reticulum] + 12-oxoETE [cytosol] + 13(S)-HODE [cytosol] + 13,14-dihydro-15-keto-PGD2 [cytosol] + 13,14-dihydro-lipoxin A4 [cytosol] + 13-cis-retinoyl-beta-D-glucuronide [endoplasmic reticulum] + 13-HETE [cytosol] + 14,15-DHET [cytosol] + 14,15-EET [endoplasmic reticulum] + 15(S)-HEPE [cytosol] + 15(S)-HETrE [cytosol] + 15-deoxy-delta-12,14-PGD2 [cytosol] + 15-deoxy-delta-12,14-PGJ2 [cytosol] + 15-deoxy-PGD2 [cytosol] + 15-epi-lipoxin A4 [cytosol] + 15-epi-lipoxin A4 [peroxisome] + 15-epi-lipoxin A4 [endoplasmic reticulum] + 15-epi-lipoxin A5 [cytosol] + 15-epi-lipoxin A5 [peroxisome] + 15-epi-lipoxin A5 [endoplasmic reticulum] + 15-epi-lipoxin B4 [cytosol] + 15-epi-lipoxin B4 [peroxisome] + 15-epi-lipoxin B4 [endoplasmic reticulum] + 15-epi-lipoxin B5 [cytosol] + 15-epi-lipoxin B5 [peroxisome] + 15-epi-lipoxin B5 [endoplasmic reticulum] + 15-keto-prostaglandin F2alpha [cytosol] + 15-oxo-prostaglandin E2-glyceryl ester [cytosol] + 16(R)-HETE [cytosol] + 16,18-oxo-18-CoA-dinor-LTE4 [peroxisome] + 17-HETE [cytosol] + 18-COOH-LTB4 [mitochondria] + 18-COOH-LTE4 [peroxisome] + 18-HETE [cytosol] + 18-hydroxy-arachidonate [endoplasmic reticulum] + 19(S)-HETE [cytosol] + 20-hydroxy-5S-HETE [cytosol] + 20-hydroxy-LTB5 [cytosol] + 20-hydroxy-LTB5 [endoplasmic reticulum] + 20-OH-hepoxilin A3 [cytosol] + 20-OH-hepoxilin A3 [endoplasmic reticulum] + 20-trihydroxy-LTB4 [cytosol] + 3(S),10(R)-OH-octadeca-6-trans-4,12-cis-trienoate [mitochondria] + 3(S),10(R)-OH-octadeca-6-trans-4,12-cis-trienoate [peroxisome] + 5(S),6(S)-epoxy-15(R)-HEPE [nucleus] + 5(S)-HEPE [peroxisome] + 5(S)-HpEPE [nucleus] + 5,12,18R-TriHEPE [cytosol] + 5,12,20-TriHETE [cytosol] + 5,12-dihydroxy-(6E)-LTB5 [cytosol] + 5,15-DiHETE [cytosol] + 5,6-DHET [cytosol] + 5,6-EET [endoplasmic reticulum] + 5,6-epoxy-(8Z)-tetradecenoic acid [cytosol] + 5-oxo-12(R)-hydroxy-eicosa-(8E,10E,14Z)-trienoyl-CoA [cytosol] + 5-oxo-12(R)-hydroxy-eicosa-(8E,10E,14Z)-trienoyl-CoA [endoplasmic reticulum] + 5-oxo-12(S)-hydroxy-eicosa-(8E,10E,14Z)-trienoyl-CoA [cytosol] + 5-oxo-12(S)-hydroxy-eicosa-(8E,10E,14Z)-trienoyl-CoA [endoplasmic reticulum] + 6,7-dihydro-12-epi-LTB4 [cytosol] + 6,7-dihydro-12-epi-LTB4 [mitochondria] + 6,7-dihydro-12-epi-LTB4 [peroxisome] + 6,7-dihydro-LTB4 [cytosol] + 6,7-dihydro-LTB4 [mitochondria] + 6,7-dihydro-LTB4 [peroxisome] + 6,7-dihydro-LTB4 [endoplasmic reticulum] + 6-oxo-prostaglandin E1 [cytosol] + 6-oxo-prostaglandin F1alpha [endoplasmic reticulum] + 6-trans-12-epi-LTB4 [cytosol] + 6-trans-12-epi-LTB4 [mitochondria] + 6-trans-12-epi-LTB4 [peroxisome] + 6-trans-LTB4 [cytosol] + 6-trans-LTB4 [mitochondria] + 6-trans-LTB4 [peroxisome] + 7-HETE [cytosol] + 8(S)-HETE [cytosol] + 8,9-DHET [cytosol] + 8,9-EET [endoplasmic reticulum] + 8,9-epoxy-(5Z)-tetradecenoic acid [cytosol] + 8-HETE [cytosol] + 9-HETE [cytosol] + hepoxilin A3-c [cytosol] + hepoxilin A3-c [peroxisome] + leukotriene D5 [cytosol] + lipoxin A4 [nucleus] + lipoxin A4 [peroxisome] + lipoxin A4 [endoplasmic reticulum] + lipoxin B4 [peroxisome] + lipoxin B4 [endoplasmic reticulum] + malonic-dialdehyde [cytosol] + N-acetyl-LTE4 [cytosol] + N-acetyl-LTE4 [nucleus] + omega-carboxy-trinor-LTB4 [mitochondria] + omega-carboxy-trinor-LTB4 [peroxisome] + prostaglandin E2 [endoplasmic reticulum] + prostaglandin E3 [nucleus] + prostaglandin H1 [endoplasmic reticulum] + prostaglandin J2 [endoplasmic reticulum] + prostaglandin-PGB2-glyceryl ester [cytosol] + prostaglandin-PGE2-1-glyceryl ester [cytosol] + prostaglandin-PGE2-3-glyceryl ester [cytosol] + S-(11-hydroxy-9-deoxy-delta12-PGD2)-glutathione [cytosol] + S-(11-OH-9-deoxy-delta9,12-PGD2)-glutathione [cytosol] + S-(PGA1)-glutathione [cytosol] + S-(PGA2)-glutathione [cytosol] + S-(PGJ2)-glutathione [cytosol] + trioxilin A3 [cytosol] + trioxilin A3 [peroxisome] + trioxilin A3 [endoplasmic reticulum] + trioxilin B3 [cytosol] => arachidonate derivatives [extracellular]

4. MAR00037
   16alpha-hydroxyestrone [cytosol] + 16alpha-hydroxyestrone [endoplasmic reticulum] + 19-hydroxytestosterone [endoplasmic reticulum] + 21-hydroxyallopregnanolone [cytosol] + 27alpha-hydroxy-7-dehydrocholesterol [cytosol] + 2-hydroxy-17beta-estradiol-1-S-glutathione [cytosol] + 2-hydroxy-17beta-estradiol-1-S-glutathione [mitochondria] + 2-hydroxy-17beta-estradiol-1-S-glutathione [peroxisome] + 2-hydroxy-17beta-estradiol-1-S-glutathione [endoplasmic reticulum] + 2-hydroxy-17beta-estradiol-4-S-glutathione [cytosol] + 2-hydroxy-17beta-estradiol-4-S-glutathione [mitochondria] + 2-hydroxy-17beta-estradiol-4-S-glutathione [peroxisome] + 2-hydroxy-17beta-estradiol-4-S-glutathione [endoplasmic reticulum] + 2-hydroxy-3-methoxy-17beta-estradiol [cytosol] + 2-hydroxy-3-methoxyestrone [cytosol] + 2-hydroxyestradiol-17beta [lysosome] + 2-hydroxyestradiol-17beta [endoplasmic reticulum] + 2-hydroxyestrone-1-S-glutathione [cytosol] + 2-hydroxyestrone-1-S-glutathione [mitochondria] + 2-hydroxyestrone-1-S-glutathione [peroxisome] + 2-hydroxyestrone-1-S-glutathione [endoplasmic reticulum] + 2-hydroxyestrone-4-S-glutathione [cytosol] + 2-hydroxyestrone-4-S-glutathione [mitochondria] + 2-hydroxyestrone-4-S-glutathione [peroxisome] + 2-hydroxyestrone-4-S-glutathione [endoplasmic reticulum] + 2-methoxyestradiol-17beta [cytosol] + 2-methoxyestrone [cytosol] + 2-methoxyestrone [endoplasmic reticulum] + 3alpha,7alpha,12alpha,25-tetrahydroxy-5beta-cholestane-24-one [endoplasmic reticulum] + 3alpha-hydroxy-5alpha-pregnan-20-one [cytosol] + 3-monoiodo-L-thyronine [endoplasmic reticulum] + 3-O-methyldopa [cytosol] + 4-(2-amino-3-hydroxyphenyl)-4-oxobutanoic acid-O-glucoside [cytosol] + 4-(methylnitrosamino)-1-(1-oxido-3-pyridinyl)-1-butanone [cytosol] + 4,6,7-trihydroxy-1,2,3,4-tetrahydroisoquinoline [cytosol] + 4,6-dihydroxyquinoline [cytosol] + 4,8-dihydroxyquinoline [cytosol] + 4-hydroxy-17beta-estradiol-2-S-glutathione [cytosol] + 4-hydroxy-17beta-estradiol-2-S-glutathione [mitochondria] + 4-hydroxy-17beta-estradiol-2-S-glutathione [peroxisome] + 4-hydroxy-17beta-estradiol-2-S-glutathione [endoplasmic reticulum] + 4-hydroxy-2-nonenal [cytosol] + 4-hydroxyestrone-2-S-glutathione [cytosol] + 4-hydroxyestrone-2-S-glutathione [mitochondria] + 4-hydroxyestrone-2-S-glutathione [peroxisome] + 4-hydroxyestrone-2-S-glutathione [endoplasmic reticulum] + 4-methoxy-17beta-estradiol [cytosol] + 4-methoxyestrone [cytosol] + estrone-2,3-semiquinone [endoplasmic reticulum] + estrone-3,4-semiquinone [endoplasmic reticulum] + methaneselenol [cytosol] => steroids [extracellular] Closed in the default model.

5. Protein pool for biomass reaction (MAR10062)
   0.0721 glycyl-tRNA(gly) + 0.0801 L-alanyl-tRNA(ala) + 0.0512 L-arginyl-tRNA(arg) + 0.0375 L-asparaginyl-tRNA(asn) + 0.0556 L-aspartyl-tRNA(asp) + 0.0183 L-cysteinyl-tRNA(cys) + 0.0428 L-glutaminyl-tRNA(gln) + 0.0783 L-glutamyl-tRNA(glu) + 0.0228 L-histidyl-tRNA(his) + 0.0442 L-isoleucyl-tRNA(ile) + 0.0911 L-leucyl-tRNA(leu) + 0.0719 L-lysyl-tRNA(lys) + 0.0222 L-methionyl-tRNA(met) + 0.0368 L-phenylalanyl-tRNA(phe) + 0.051 L-prolyl-tRNA(pro) + 0.0661 L-seryl-tRNA(ser) + 0.0535 L-threonyl-tRNA(thr) + 0.0098 L-tryptophanyl-tRNA(trp) + 0.0281 L-tyrosyl-tRNA(tyr) + 0.0667 L-valyl-tRNA(val) => 0.0801 tRNA(ala) + 0.0512 tRNA(arg) + 0.0375 tRNA(asn) + 0.0556 tRNA(asp) + 0.0183 tRNA(cys) + 0.0428 tRNA(gln) + 0.0783 tRNA(glu) + 0.0721 tRNA(gly) + 0.0228 tRNA(his) + 0.0442 tRNA(ile) + 0.0911 tRNA(leu) + 0.0719 tRNA(lys) + 0.0222 tRNA(met) + 0.0368 tRNA(phe) + 0.051 tRNA(pro) + 0.0661 tRNA(ser) + 0.0535 tRNA(thr) + 0.0098 tRNA(trp) + 0.0281 tRNA(tyr) + 0.0667 tRNA(val) + protein pool biomass  (cytosol)

6. Generic human cell biomass reaction (MAR13082)
   45 ATP [cytosol] + 0.0267 DNA [nucleus] + 45 H2O [cytosol] + 0.1124 RNA [cytosol] + 0.4062 glycogen [cytosol] + 0.0012 cofactor pool biomass [cytosol] + 5.3375 protein pool biomass [cytosol] + 0.2212 lipid pool biomass [cytosol] + 0.4835 metabolite pool biomass [cytosol] => 45 H+ [cytosol] + 45 Pi [cytosol] + biomass [cytosol]

7. Lipid pool for biomass reaction (MAR10063)
   0.1155 cholesterol + 0.0115 cholesterol-ester pool + 0.0205 CL pool + 0.5029 PC-LD pool + 0.1905 PE-LD pool + 0.0692 PI pool + 0.019 PS-LD pool + 0.0613 SM pool + 0.0096 PG-CL pool => lipid pool biomass  (cytosol)

8. Small metabolite pool for biomass reaction (MAR10064)
   0.0043 (S)-dihydroorotate + 0.0014 2,3-bisphospho-D-glycerate + 0.0022 3-phospho-D-glycerate + 0.0025 3-phosphoserine + 0.0002 acetyl-CoA + 0.0033 ADP + 0.0046 AKG + 0.0404 alanine + 0.0002 AMP + 0.0015 arginine + 0.0012 asparagine + 0.0865 aspartate + 0.0271 ATP + 0.0034 citrate + 0.0234 CoA + 0.0052 CTP + 0.0005 cysteine + 0.0001 dAMP + 0.0002 dCMP + 0.0094 DHAP + 0.0088 fructose-1,6-bisphosphate + 0.0006 fructose-6-phosphate + 0.0028 fumarate + 0.0008 GAP + 0.0002 GDP + 0.0039 glucose-6-phosphate + 0.3694 glutamate + 0.0998 glutamine + 0.0215 glycine + 0.0001 GMP + 0.0179 GSH + 0.0001 GSSG + 0.0039 GTP + 0.0024 histidine + 0.0002 isocitrate + 0.0102 isoleucine + 0.0102 leucine + 0.0029 lysine + 0.0081 malate + 0.0037 methionine + 0.0029 NAD+ + 0.0004 NADH + 0.0002 NADP+ + 0.0004 NADPH + 0.0049 phenylalanine + 0.0102 phenylpyruvate + 0.0071 proline + 0.034 pyruvate + 0.0002 ribose-5-phosphate + 0.0282 serine + 0.0388 threonine + 0.001 tryptophan + 0.0054 tyrosine + 0.0008 UDP + 0.0088 UDP-glucose + 0.0006 UDP-glucuronate + 0.052 UDP-N-acetylglucosamine + 0.0102 UTP + 0.0088 valine => metabolite pool biomass  (cytosol)

9. Cofactors and vitamins pool for biomass reaction (MAR10065)
   0.0345 11-cis-retinol [cytosol] + 0.0172 18-hydroxy-all-trans-retinoate [cytosol] + 0.0172 18-hydroxy-all-trans-retinoate [endoplasmic reticulum] + 0.0172 24-oxo-1alpha,23,25-trihydroxyvitamin D3 [cytosol] + 0.0172 24-oxo-1alpha,23,25-trihydroxyvitamin D3 [mitochondria] + 0.0172 25-hydroxyvitamin D3-26,23-lactone [cytosol] + 0.0172 25-hydroxyvitamin D3-26,23-lactone [mitochondria] + 0.0345 3-carboxy-alpha-chromanol [cytosol] + 0.0172 4-hydroxyvitamin A1 [cytosol] + 0.0172 4-hydroxyvitamin A1 [endoplasmic reticulum] + 0.0172 4-OH-13-cis-retinal [cytosol] + 0.0172 4-OH-13-cis-retinal [endoplasmic reticulum] + 0.0172 4-OH-retinal [cytosol] + 0.0172 4-OH-retinal [endoplasmic reticulum] + 0.0345 4-oxo-13-cis-retinoate [endoplasmic reticulum] + 0.0172 4-oxo-9-cis-retinal [cytosol] + 0.0172 4-oxo-9-cis-retinal [endoplasmic reticulum] + 0.0172 4-oxo-9-cis-retinoyl-beta-glucuronide [cytosol] + 0.0172 4-oxo-9-cis-retinoyl-beta-glucuronide [endoplasmic reticulum] + 0.0172 4-oxo-all-trans-retinoate [cytosol] + 0.0172 4-oxo-all-trans-retinoate [endoplasmic reticulum] + 0.0345 4-oxoretinol [cytosol] + 0.0345 5,8-epoxy-13-cis-retinoate [cytosol] + 0.0345 9-cis-retinol [cytosol] + 0.0345 biotin [cytosol] + 0.0345 cobamide-coenzyme [mitochondria] + 0.0345 FADH2 [cytosol] + 0.0345 gamma-CEHC-glucuronide [cytosol] + 0.0345 heme [mitochondria] + 0.0345 L-carnitine [cytosol] + 0.0345 lipoic acid [cytosol] + 0.0345 N-retinylidene-N-retinylethanolamine [cytosol] + 0.0345 pyridoxal-phosphate [cytosol] + 0.0345 riboflavin [cytosol] + 0.0345 tetrahydrobiopterin [cytosol] + 0.0345 THF [cytosol] + 0.0345 thiamin-PP [cytosol] + 0.0345 ubiquinol [mitochondria] => cofactor pool biomass [cytosol]